Pathway: Biosynthesis of cofactors - Solidesulfovibrio magneticus (part 1 of 2)
KEGG pathway dma01240
Organism: Solidesulfovibrio magneticus (Prokaryotes > Bacteria > Thermodesulfobacteriota > Solidesulfovibrio)
Genes are placed on KEGG's reference pathway by orthology. The organism may not use every step.
Class: Pathway map

Menaquinone biosynthesis, futalosine pathway (module M00930, complete in this genome)
(1) Chorismate => 3-[(1-Carboxyvinyl)oxy]benzoate. Chorismate <=> 3-[(1-Carboxyvinyl)oxy]benzoate + H2O (R10666, EC 4.2.1.151). Catalysed by chorismate dehydratase: DMR_16380.
(2) 3-[(1-Carboxyvinyl)oxy]benzoate => 6-Amino-6-deoxyfutalosine. S-Adenosyl-L-methionine + 3-[(1-Carboxyvinyl)oxy]benzoate + H2O <=> 6-Amino-6-deoxyfutalosine + L-Methionine + HCO3- (R10667, EC 2.5.1.120). Catalysed by aminodeoxyfutalosine synthase: DMR_08720.
(3) 6-Amino-6-deoxyfutalosine => Futalosine. 6-Amino-6-deoxyfutalosine + H2O <=> Futalosine + Ammonia (R10695, EC 3.5.4.40). Catalysed by aminodeoxyfutalosine deaminase: DMR_02310.
(4) Futalosine => Dehypoxanthine futalosine. Futalosine + H2O <=> Dehypoxanthine futalosine + Hypoxanthine (R08587, EC 3.2.2.26). Catalysed by futalosine hydrolase: DMR_35800.
(5) Dehypoxanthine futalosine => Cyclic dehypoxanthine futalosine. Dehypoxanthine futalosine + S-Adenosyl-L-methionine <=> Cyclic dehypoxanthine futalosine + 5'-Deoxyadenosine + L-Methionine (R08588, EC 1.21.98.1). Catalysed by cyclic dehypoxanthinyl futalosine synthase: DMR_21460.
(6) Cyclic dehypoxanthine futalosine => 1,4-Dihydroxy-6-naphthoate. Cyclic dehypoxanthine futalosine <=> 1,4-Dihydroxy-6-naphthoate + Glycerone (R08589, EC 4.1.99.29). Catalysed by 5,8-dihydroxy-2-naphthoate synthase: DMR_35810.

Pyrimidine ribonucleotide biosynthesis, UMP => UDP/UTP,CDP/CTP (module M00052, complete in this genome)
(1) UMP <=> UDP. ATP + UMP <=> ADP + UDP (R00158, EC 2.7.4.22). Catalysed by uridylate kinase: pyrH (DMR_37920).
(2) UDP <=> UTP. ATP + UDP <=> ADP + UTP (R00156, EC 2.7.4.6). Catalysed by nucleoside-diphosphate kinase: ndk (DMR_17070).
(3) UTP => CTP. ATP + UTP + Ammonia <=> ADP + Orthophosphate + CTP (R00571, EC 6.3.4.2). Catalysed by CTP synthase: pyrG (DMR_25890). Alternatively: ATP + UTP + L-Glutamine + H2O <=> ADP + Orthophosphate + CTP + L-Glutamate (R00573, EC 6.3.4.2). Catalysed by CTP synthase: pyrG.
(4) CTP <=> CDP. ATP + CDP <=> ADP + CTP (R00570, EC 2.7.4.6). Catalysed by nucleoside-diphosphate kinase: ndk.

NAD biosynthesis, aspartate => quinolinate => NAD (module M00115, complete in this genome)
(1) L-Aspartate => Iminoaspartate. L-Aspartate + Oxygen <=> Iminoaspartate + Hydrogen peroxide (R00481, EC 1.4.3.16). Catalysed by L-aspartate oxidase: nadB (DMR_18190).
(2) Iminoaspartate => Quinolinate. Quinolinate + 2 H2O + Orthophosphate <=> Iminoaspartate + Glycerone phosphate (R04292, EC 2.5.1.72). Catalysed by quinolinate synthase: nadA (DMR_18200), nadA (DMR_37110).
(3) Quinolinate => Nicotinate D-ribonucleotide. Nicotinate D-ribonucleotide + Diphosphate + CO2 <=> Quinolinate + 5-Phospho-alpha-D-ribose 1-diphosphate (R03348, EC 2.4.2.19). Catalysed by nicotinate-nucleotide pyrophosphorylase (carboxylating): nadC (DMR_18210).
(4) Nicotinate D-ribonucleotide => Deamino-NAD+. ATP + Nicotinate D-ribonucleotide <=> Diphosphate + Deamino-NAD+ (R03005, EC 2.7.7.18). Catalysed by nicotinate-nucleotide adenylyltransferase: nadD (DMR_22540).
(5) Deamino-NAD+ => NAD+. ATP + Deamino-NAD+ + L-Glutamine + H2O <=> AMP + Diphosphate + NAD+ + L-Glutamate (R00257, EC 6.3.5.1). Catalysed by NAD+ synthase (glutamine-hydrolysing): nadE (DMR_31100).

Biotin biosynthesis, pimeloyl-ACP/CoA => biotin (module M00123, complete in this genome)
(1) Pimeloyl-[acyl-carrier protein] => 8-Amino-7-oxononanoate. Pimeloyl-[acyl-carrier protein] + L-Alanine <=> 8-Amino-7-oxononanoate + Acyl-carrier protein + CO2 (R10124, EC 2.3.1.47). Catalysed by 8-amino-7-oxononanoate synthase: bioF (DMR_18980), kbl (DMR_42870).
(2) New starting compound: Pimeloyl-CoA => 8-Amino-7-oxononanoate. Pimeloyl-CoA + L-Alanine <=> 8-Amino-7-oxononanoate + CoA + CO2 (R03210, EC 2.3.1.47). Catalysed by 8-amino-7-oxononanoate synthase: bioF, kbl.
(3) 8-Amino-7-oxononanoate => 7,8-Diaminononanoate. S-Adenosyl-L-methionine + 8-Amino-7-oxononanoate <=> S-Adenosyl-4-methylthio-2-oxobutanoate + 7,8-Diaminononanoate (R03231, EC 2.6.1.62). Catalysed by adenosylmethionine---8-amino-7-oxononanoate aminotransferase: bioA (DMR_18970).
(4) 7,8-Diaminononanoate => Dethiobiotin. ATP + 7,8-Diaminononanoate + CO2 <=> ADP + Orthophosphate + Dethiobiotin (R03182, EC 6.3.3.3). Catalysed by dethiobiotin synthetase: bioD (DMR_18990).
(5) Dethiobiotin => Biotin. Dethiobiotin + Sulfur donor + 2 S-Adenosyl-L-methionine + 2 e- + 2 H+ <=> Biotin + 2 L-Methionine + 2 5'-Deoxyadenosine (R01078, EC 2.8.1.6). Catalysed by biotin synthase: DMR_01800, bioB (DMR_33650), DMR_37150.

Thiamine biosynthesis, archaea, AIR (+ NAD+) => TMP/TPP (module M00896, complete in this genome)
(1) Glycine + NAD+ => ADP-5-ethyl-4-methylthiazole-2-carboxylate. NAD+ + Glycine + Hydrogen sulfide <=> Nicotinamide + ADP-5-ethyl-4-methylthiazole-2-carboxylate + 3 H2O (R12026, EC 2.4.2.59). Catalysed by sulfide-dependent adenosine diphosphate thiazole synthase: DMR_31420.
(2) ADP-5-ethyl-4-methylthiazole-2-carboxylate => 2-(2-Carboxy-4-methylthiazol-5-yl)ethyl phosphate. Reaction R10711. No gene is listed for this step.
(3) New starting compound: Aminoimidazole ribotide => 4-Amino-2-methyl-5-(phosphooxymethyl)pyrimidine. Aminoimidazole ribotide + S-Adenosyl-L-methionine <=> 4-Amino-2-methyl-5-(phosphooxymethyl)pyrimidine + 5'-Deoxyadenosine + L-Methionine + Formate + CO (R03472, EC 4.1.99.17). Catalysed by phosphomethylpyrimidine synthase: thiC (DMR_31310).
(4) 4-Amino-2-methyl-5-(phosphooxymethyl)pyrimidine => 4-Amino-5-hydroxymethyl-2-methylpyrimidine diphosphate. ATP + 4-Amino-2-methyl-5-(phosphooxymethyl)pyrimidine <=> ADP + 4-Amino-5-hydroxymethyl-2-methylpyrimidine diphosphate (R04509, EC 2.7.4.7). Catalysed by hydroxymethylpyrimidine/phosphomethylpyrimidine kinase: thiD (DMR_25260).
(5) 4-Amino-5-hydroxymethyl-2-methylpyrimidine diphosphate + 2-(2-Carboxy-4-methylthiazol-5-yl)ethyl phosphate => Thiamin monophosphate. 4-Amino-5-hydroxymethyl-2-methylpyrimidine diphosphate + 2-(2-Carboxy-4-methylthiazol-5-yl)ethyl phosphate <=> Thiamin monophosphate + Diphosphate + CO2 (R10712, EC 2.5.1.3). Catalysed by thiamine-phosphate pyrophosphorylase: thiE (DMR_30760).
(6) Thiamin monophosphate => Thiamin diphosphate. ATP + Thiamin monophosphate <=> ADP + Thiamin diphosphate (R00617, EC 2.7.4.16). Catalysed by thiamine-monophosphate kinase: thiL (DMR_18900).

Adenine ribonucleotide biosynthesis, IMP => ADP,ATP (module M00049, complete in this genome)
(1) IMP => N6-(1,2-Dicarboxyethyl)-AMP. GTP + IMP + L-Aspartate <=> GDP + Orthophosphate + N6-(1,2-Dicarboxyethyl)-AMP (R01135, EC 6.3.4.4). Catalysed by adenylosuccinate synthase: purA (DMR_03250).
(2) N6-(1,2-Dicarboxyethyl)-AMP => AMP. N6-(1,2-Dicarboxyethyl)-AMP <=> Fumarate + AMP (R01083, EC 4.3.2.2). Catalysed by adenylosuccinate lyase: purB (DMR_46260).
(3) AMP => ADP. ATP + AMP <=> 2 ADP (R00127, EC 2.7.4.3). Catalysed by adenylate kinase: adk (DMR_16390).
(4) ADP => ATP. ATP + NDP <=> ADP + Nucleoside triphosphate (R00331, EC 2.7.4.6). Catalysed by nucleoside-diphosphate kinase: ndk.

Heme biosynthesis, archaea, siroheme => heme (module M00847, complete in this genome)
(1) Siroheme => 12,18-Didecarboxysiroheme. Siroheme <=> 12,18-Didecarboxysiroheme + 2 CO2 (R12000, EC 4.1.1.111). Catalysed by siroheme decarboxylase: DMR_11820, DMR_44420.
(2) 12,18-Didecarboxysiroheme <=> Fe-coproporphyrin III (R12001). Catalysed by Fe-coproporphyrin III synthase: DMR_04410.
(3) Fe-coproporphyrin III => Heme. Fe-coproporphyrin III + 2 S-Adenosyl-L-methionine <=> Heme + 2 CO2 + 2 5'-Deoxyadenosine + 2 L-Methionine (R12002, EC 1.3.98.6). Catalysed by AdoMet-dependent heme synthase: DMR_04480.

Cobalamin biosynthesis, anaerobic, uroporphyrinogen III => sirohydrochlorin => cobyrinate a,c-diamide (module M00924, partly present)
(1) Uroporphyrinogen III => Precorrin 2. 2 S-Adenosyl-L-methionine + Uroporphyrinogen III <=> 2 S-Adenosyl-L-homocysteine + Precorrin 2 (R03194, EC 2.1.1.107). Catalysed by uroporphyrinogen III methyltransferase / synthase: DMR_44070.
(2) Precorrin 2 => Sirohydrochlorin. Precorrin 2 + NAD+ <=> Sirohydrochlorin + NADH + H+ (R03947, EC 1.3.1.76). Catalysed by precorrin-2 dehydrogenase: DMR_16440.
(3) Sirohydrochlorin => Cobalt-sirohydrochlorin. Sirohydrochlorin + Cobalt ion <=> Cobalt-sirohydrochlorin + 2 H+ (R05807, EC 4.99.1.3). Catalysed by sirohydrochlorin cobaltochelatase: cbiK (DMR_00730), cbiK (DMR_15530).
(4) Cobalt-sirohydrochlorin => Cobalt-factor III. Cobalt-sirohydrochlorin + S-Adenosyl-L-methionine <=> Cobalt-factor III + S-Adenosyl-L-homocysteine (R05808, EC 2.1.1.151). Catalysed by precorrin-2/cobalt-factor-2 C20-methyltransferase: cbiL (DMR_15490).
(5) Cobalt-factor III => Cobalt-precorrin 4. S-Adenosyl-L-methionine + Cobalt-factor III + Reduced acceptor <=> S-Adenosyl-L-homocysteine + Cobalt-precorrin 4 + Acceptor (R11580, EC 2.1.1.272). Catalysed by precorrin-3B C17-methyltransferase / cobalt-factor III methyltransferase: cbiH (DMR_02550).
(6) Cobalt-precorrin 4 => Cobalt-precorrin 5A. Cobalt-precorrin 4 + S-Adenosyl-L-methionine <=> Cobalt-precorrin 5A + S-Adenosyl-L-homocysteine (R05810, EC 2.1.1.271). Catalysed by precorrin-4/cobalt-precorrin-4 C11-methyltransferase: cbiF (DMR_11870).
(7) Cobalt-precorrin 5A => Cobalt-precorrin 5B. Cobalt-precorrin 5A + H2O <=> Cobalt-precorrin 5B + Acetaldehyde (R07772, EC 3.7.1.12). Catalysed by cobalt-precorrin 5A hydrolase: cbiG (DMR_02540).
(8) Cobalt-precorrin 5B => Cobalt-precorrin 6. Cobalt-precorrin 5B + S-Adenosyl-L-methionine <=> Cobalt-precorrin 6 + S-Adenosyl-L-homocysteine (R07773, EC 2.1.1.195). Catalysed by cobalt-precorrin-5B (C1)-methyltransferase: cbiD (DMR_11840).
(9) Cobalt-precorrin 6 => Cobalt-dihydro-precorrin 6. Reaction R05812. No gene is listed for this step.
(10) Cobalt-dihydro-precorrin 6 => Cobalt-precorrin 7. Cobalt-dihydro-precorrin 6 + S-Adenosyl-L-methionine <=> Cobalt-precorrin 7 + S-Adenosyl-L-homocysteine + CO2 (R07774, EC 2.1.1.196). Catalysed by precorrin-6B C5,15-methyltransferase / cobalt-precorrin-6B C5,C15-methyltransferase: cbiET (DMR_11880).
(11) Cobalt-precorrin 7 => Cobalt-precorrin 8. Cobalt-precorrin 7 + S-Adenosyl-L-methionine <=> Cobalt-precorrin 8 + S-Adenosyl-L-homocysteine (R07775, EC 2.1.1.289). Catalysed by precorrin-6B C5,15-methyltransferase / cobalt-precorrin-6B C5,C15-methyltransferase: cbiET.
(12) Cobalt-precorrin 8 <=> Cobyrinate (R05814, EC 5.4.99.60). Catalysed by precorrin-8X/cobalt-precorrin-8 methylmutase: cbiC (DMR_05060).
(13) Cobyrinate => Cob(II)yrinate a,c diamide. Cobyrinate + 2 L-Glutamine + 2 ATP + 2 H2O <=> Cob(II)yrinate a,c diamide + 2 L-Glutamate + 2 ADP + 2 Orthophosphate (R05815, EC 6.3.5.11). Catalysed by cobyrinic acid a,c-diamide synthase: DMR_03630, cbiA (DMR_11850).

Pimeloyl-ACP biosynthesis, BioC-BioH pathway, malonyl-ACP => pimeloyl-ACP (module M00572, partly present)
(1) Malonyl-[acyl-carrier protein] => Malonyl-[acp] methyl ester. S-Adenosyl-L-methionine + Malonyl-[acyl-carrier protein] <=> S-Adenosyl-L-homocysteine + Malonyl-[acp] methyl ester (R09543, EC 2.1.1.197). Catalysed by malonyl-CoA O-methyltransferase: bioC (DMR_18950).
(2) Malonyl-[acp] methyl ester => 3-Ketoglutaryl-[acp] methyl ester. Malonyl-[acp] methyl ester + Malonyl-[acyl-carrier protein] <=> 3-Ketoglutaryl-[acp] methyl ester + CO2 + Acyl-carrier protein (R10115, EC 2.3.1.179). Catalysed by 3-oxoacyl-[acyl-carrier-protein] synthase II: fabF (DMR_39980).
(3) 3-Ketoglutaryl-[acp] methyl ester => 3-Hydroxyglutaryl-[acp] methyl ester. 3-Ketoglutaryl-[acp] methyl ester + NADPH + H+ <=> 3-Hydroxyglutaryl-[acp] methyl ester + NADP+ (R10116, EC 1.1.1.100). Catalysed by 3-oxoacyl-[acyl-carrier protein] reductase: DMR_22790, fabG (DMR_39960).
(4) 3-Hydroxyglutaryl-[acp] methyl ester => Enoylglutaryl-[acp] methyl ester. 3-Hydroxyglutaryl-[acp] methyl ester <=> Enoylglutaryl-[acp] methyl ester + H2O (R10117, EC 4.2.1.59). Catalysed by 3-hydroxyacyl-[acyl-carrier-protein] dehydratase: fabZ (DMR_38560).
(5) Enoylglutaryl-[acp] methyl ester => Glutaryl-[acp] methyl ester. Enoylglutaryl-[acp] methyl ester + NADPH + H+ <=> Glutaryl-[acp] methyl ester + NADP+ (R10118, EC 1.3.1.10). Catalysed by enoyl-[acyl-carrier protein] reductase I: fabI (DMR_26340).
(6) Glutaryl-[acp] methyl ester => 3-Ketopimeloyl-[acp] methyl ester. Glutaryl-[acp] methyl ester + Malonyl-[acyl-carrier protein] <=> 3-Ketopimeloyl-[acp] methyl ester + CO2 + Acyl-carrier protein (R10119, EC 2.3.1.179). Catalysed by 3-oxoacyl-[acyl-carrier-protein] synthase II: fabF.
(7) 3-Ketopimeloyl-[acp] methyl ester => 3-Hydroxypimeloyl-[acp] methyl ester. 3-Ketopimeloyl-[acp] methyl ester + NADPH + H+ <=> 3-Hydroxypimeloyl-[acp] methyl ester + NADP+ (R10120, EC 1.1.1.100). Catalysed by 3-oxoacyl-[acyl-carrier protein] reductase: DMR_22790, fabG.
(8) 3-Hydroxypimeloyl-[acp] methyl ester => Enoylpimeloyl-[acp] methyl ester. 3-Hydroxypimeloyl-[acp] methyl ester <=> Enoylpimeloyl-[acp] methyl ester + H2O (R10121, EC 4.2.1.59). Catalysed by 3-hydroxyacyl-[acyl-carrier-protein] dehydratase: fabZ.
(9) Enoylpimeloyl-[acp] methyl ester => Pimeloyl-[acyl-carrier protein] methyl ester. Enoylpimeloyl-[acp] methyl ester + NADPH + H+ <=> Pimeloyl-[acyl-carrier protein] methyl ester + NADP+ (R10122, EC 1.3.1.10). Catalysed by enoyl-[acyl-carrier protein] reductase I: fabI.
(10) Pimeloyl-[acyl-carrier protein] methyl ester => Pimeloyl-[acyl-carrier protein]. Reaction R09725. No gene is listed for this step.

Riboflavin biosynthesis, plants and bacteria, GTP => riboflavin/FMN/FAD (module M00125, partly present)
(1) GTP => 2,5-Diamino-6-(5-phospho-D-ribosylamino)pyrimidin-4(3H)-one. GTP + 4 H2O <=> Formate + 2,5-Diamino-6-(5-phospho-D-ribosylamino)pyrimidin-4(3H)-one + 2 Orthophosphate (R00425, EC 3.5.4.25). Catalysed by 3,4-dihydroxy 2-butanone 4-phosphate synthase / GTP cyclohydrolase II: ribB_ribA (DMR_04610).
(2) 2,5-Diamino-6-(5-phospho-D-ribosylamino)pyrimidin-4(3H)-one => 5-Amino-6-(5'-phosphoribosylamino)uracil. 2,5-Diamino-6-(5-phospho-D-ribosylamino)pyrimidin-4(3H)-one + H2O <=> 5-Amino-6-(5'-phosphoribosylamino)uracil + Ammonia (R03459, EC 3.5.4.26). Catalysed by diaminohydroxyphosphoribosylaminopyrimidine deaminase / 5-amino-6-(5-phosphoribosylamino)uracil reductase: ribD (DMR_05620).
(3) 5-Amino-6-(5'-phosphoribosylamino)uracil => 5-Amino-6-(5'-phospho-D-ribitylamino)uracil. 5-Amino-6-(5'-phospho-D-ribitylamino)uracil + NADP+ <=> 5-Amino-6-(5'-phosphoribosylamino)uracil + NADPH + H+ (R03458, EC 1.1.1.193). Catalysed by diaminohydroxyphosphoribosylaminopyrimidine deaminase / 5-amino-6-(5-phosphoribosylamino)uracil reductase: ribD.
(4) 5-Amino-6-(5'-phospho-D-ribitylamino)uracil => 5-Amino-6-(1-D-ribitylamino)uracil. Reaction R07280. No gene is listed for this step.
(5) New starting compound: D-Ribulose 5-phosphate => L-3,4-Dihydroxybutan-2-one 4-phosphate. D-Ribulose 5-phosphate <=> L-3,4-Dihydroxybutan-2-one 4-phosphate + Formate (R07281, EC 4.1.99.12). Catalysed by 3,4-dihydroxy 2-butanone 4-phosphate synthase: ribB (DMR_35270); 3,4-dihydroxy 2-butanone 4-phosphate synthase / GTP cyclohydrolase II: ribB_ribA.
(6) 5-Amino-6-(1-D-ribitylamino)uracil + L-3,4-Dihydroxybutan-2-one 4-phosphate => 6,7-Dimethyl-8-(D-ribityl)lumazine. 5-Amino-6-(1-D-ribitylamino)uracil + L-3,4-Dihydroxybutan-2-one 4-phosphate <=> 6,7-Dimethyl-8-(D-ribityl)lumazine + 2 H2O + Orthophosphate (R04457, EC 2.5.1.78). Catalysed by 6,7-dimethyl-8-ribityllumazine synthase: ribH (DMR_04600).
(7) 6,7-Dimethyl-8-(D-ribityl)lumazine => Riboflavin. 2 6,7-Dimethyl-8-(D-ribityl)lumazine <=> Riboflavin + 5-Amino-6-(1-D-ribitylamino)uracil (R00066, EC 2.5.1.9). Catalysed by riboflavin synthase: ribE (DMR_04650).
(8) Riboflavin => FMN. ATP + Riboflavin <=> ADP + FMN (R00549, EC 2.7.1.26). Catalysed by riboflavin kinase / FMN adenylyltransferase: ribF (DMR_06190).
(9) FMN => FAD. ATP + FMN <=> Diphosphate + FAD (R00161, EC 2.7.7.2). Catalysed by riboflavin kinase / FMN adenylyltransferase: ribF.

Cobalamin biosynthesis, cobyrinate a,c-diamide => cobalamin (module M00122, partly present)
(1) Cob(II)yrinate a,c diamide => Adenosyl cobyrinate a,c diamide. Reaction R12184. No gene is listed for this step.
(2) Adenosyl cobyrinate a,c diamide => Adenosyl cobyrinate hexaamide. Reaction R05225. No gene is listed for this step.
(3) Adenosyl cobyrinate hexaamide => Adenosyl cobinamide. ATP + Adenosyl cobyrinate hexaamide + (R)-1-Aminopropan-2-ol <=> ADP + Orthophosphate + Adenosyl cobinamide (R07302, EC 6.3.1.10). Catalysed by adenosylcobinamide-phosphate synthase: cobD (DMR_17050).
(4) Adenosyl cobinamide => Adenosyl cobinamide phosphate. Adenosyl cobinamide + ATP <=> Adenosyl cobinamide phosphate + ADP (R05221, EC 2.7.1.156). Catalysed by adenosylcobinamide kinase / adenosylcobinamide-phosphate guanylyltransferase: cobU (DMR_39520). Alternatively: Adenosyl cobinamide + GTP <=> Adenosyl cobinamide phosphate + GDP (R06558, EC 2.7.1.156). Catalysed by adenosylcobinamide kinase / adenosylcobinamide-phosphate guanylyltransferase: cobU.
* Alternative to steps 3-4: Adenosyl cobyrinate hexaamide => Adenosyl cobinamide phosphate. Adenosyl cobyrinate hexaamide + D-1-Aminopropan-2-ol O-phosphate + ATP <=> Adenosyl cobinamide phosphate + ADP + Orthophosphate (R06529, EC 6.3.1.10). Catalysed by adenosylcobinamide-phosphate synthase: cobD.
(5) Adenosyl cobinamide phosphate => Adenosine-GDP-cobinamide. Adenosyl cobinamide phosphate + GTP <=> Adenosine-GDP-cobinamide + Diphosphate (R05222, EC 2.7.7.62). Catalysed by adenosylcobinamide kinase / adenosylcobinamide-phosphate guanylyltransferase: cobU.
(6) New starting compound: Dimethylbenzimidazole => N1-(5-Phospho-alpha-D-ribosyl)-5,6-dimethylbenzimidazole. Nicotinate D-ribonucleotide + Dimethylbenzimidazole <=> Nicotinate + N1-(5-Phospho-alpha-D-ribosyl)-5,6-dimethylbenzimidazole + H+ (R04148, EC 2.4.2.21). Catalysed by nicotinate-nucleotide--dimethylbenzimidazole phosphoribosyltransferase: cobT (DMR_38030).
(7) N1-(5-Phospho-alpha-D-ribosyl)-5,6-dimethylbenzimidazole => alpha-Ribazole. Reaction R04594. No gene is listed for this step.
(8) Adenosine-GDP-cobinamide + alpha-Ribazole => Cobamide coenzyme. Cobamide coenzyme + GMP <=> Adenosine-GDP-cobinamide + alpha-Ribazole (R05223, EC 2.7.8.26). Catalysed by adenosylcobinamide-GDP ribazoletransferase: cobS (DMR_42110).

Siroheme biosynthesis, glutamyl-tRNA => siroheme (module M00846, partly present)
(1) L-Glutamyl-tRNA(Glu) => (S)-4-Amino-5-oxopentanoate. L-Glutamyl-tRNA(Glu) + NADPH + H+ <=> (S)-4-Amino-5-oxopentanoate + tRNA(Glu) + NADP+ (R04109, EC 1.2.1.70). Catalysed by glutamyl-tRNA reductase: hemA (DMR_16420).
(2) (S)-4-Amino-5-oxopentanoate => 5-Aminolevulinate. 5-Aminolevulinate <=> (S)-4-Amino-5-oxopentanoate (R02272, EC 5.4.3.8). Catalysed by glutamate-1-semialdehyde 2,1-aminomutase: hemL (DMR_02220).
(3) 5-Aminolevulinate => Porphobilinogen. 2 5-Aminolevulinate <=> Porphobilinogen + 2 H2O (R00036, EC 4.2.1.24). Catalysed by porphobilinogen synthase: hemB (DMR_04460).
(4) Porphobilinogen => Hydroxymethylbilane. 4 Porphobilinogen + H2O <=> Hydroxymethylbilane + 4 Ammonia (R00084, EC 2.5.1.61). Catalysed by hydroxymethylbilane synthase: hemC (DMR_08080).
(5) Hydroxymethylbilane => Uroporphyrinogen III. Hydroxymethylbilane <=> Uroporphyrinogen III + H2O (R03165, EC 4.2.1.75). Catalysed by uroporphyrinogen III methyltransferase / synthase: DMR_44070.
(6) Uroporphyrinogen III => Precorrin 2. Reaction R03194 (DMR_44070), as in step 1 of module M00924.
(7) Precorrin 2 => Sirohydrochlorin. Reaction R03947 (DMR_16440), as in step 2 of module M00924.
(8) Sirohydrochlorin => Siroheme. Reaction R02864. No gene is listed for this step.

Cobalamin biosynthesis, aerobic, uroporphyrinogen III => precorrin 2 => cobyrinate a,c-diamide (module M00925, partly present)
(1) Uroporphyrinogen III => Precorrin 2. Reaction R03194 (DMR_44070), as in step 1 of module M00924.
